One subsystem of Path2Models BMID000000141428, a genome-scale metabolic model of Bordetella pertussis (strain Tohama I / ATCC BAA-589 / NCTC 13251): 6 reactions and 8 genes.
The model assigns no subsystems; reactions are grouped by the KEGG pathway of their KEGG reaction, so a group may be only a fragment of its pathway. Arrows are two-way because the pipeline did not curate directions.

reaction | equation | compartment | EC | gene rule | PMID
2,5-dioxopentanoate:NADP+ 5-oxidoreductase | H2O + NADP(+) + 2,5-dioxopentanoate ⇌ 2 H(+) + 2-oxoglutarate + NADPH | intracellular | 1.2.1.-, 1.2.1.26, 1.2.1.3 | BP0207 or BP0360 or BP0465 or BP2157 | -
R07671 | ascorbate + Protein N(pi)-phospho-L-histidine ⇌ Protein histidine + L-ascorbate-6-phosphate | intracellular | 2.7.1.69 | BP1500 | -
R03277 | pyruvate + 2-hydroxy-3-oxopropanoate ⇌ 2-dehydro-3-deoxy-D-glucarate(2-) | intracellular | 4.1.2.20 | BP2774 | -
5-Dehydro-4-deoxy-D-glucarate tartronate-semialdehyde-lyase | pyruvate + 2-hydroxy-3-oxopropanoate ⇌ 5-dehydro-4-deoxy-D-glucarate(2-) | intracellular | 4.1.2.20 | BP2774 | -
UDP-glucose:NAD+ 6-oxidoreductase | H2O + UDP-D-glucose(2-) + 2 NAD(+) ⇌ 3 H(+) + 2 NADH(2-) + UDP-alpha-D-glucuronate(3-) | intracellular | 1.1.1.22 | BP3728 or MetaCyc_BP3728_MONOMER | -
D-Glucuronolactone:NAD+ oxidoreductase | 3 H(+) + NADH(2-) + D-glucarate ⇌ D-glucurono-6,3-lactone + 2 H2O + NAD(+) | intracellular | 1.2.1.3 | BP0207 or BP0360 or BP0465 or BP2157 | -

Genes: BP3728, MetaCyc_BP3728_MONOMER, BP0207, BP0360, BP0465, BP2157, BP1500, BP2774

Subsystem: Ascorbate and aldarate metabolism